One subsystem of iRHx_blood_KO_ppc.smbl (St659/SodalisFBAEvolution), a genome-scale metabolic model of an organism or community that the file does not name: 45 reactions.
The model file names no subsystems; reactions are grouped by the subsystem or pathway that their identifiers have in BiGG, VMH, KEGG or MetaCyc, so a group may be only a fragment of its pathway.

1. D-alanine-D-alanine ligase (reversible), EC 6.3.2.4
   2 D-Alanine + ATP C10H12N5O13P3 ⇌ ADP C10H12N5O10P2 + D-Alanyl-D-alanine + H+ + Phosphate  (cytosol)
   Rhea http://identifiers.org/rhea/11227

2. UDP-N-acetylmuramoyl-L-alanyl-D-glutamyl-meso-2,6-diaminopimeloyl-D-alanyl-D-alanine synthetase, EC 6.3.2.10
   D-Alanyl-D-alanine + ATP C10H12N5O13P3 + UDP-N-acetylmuramoyl-L-alanyl-D-gamma-glutamyl-meso-2,6-diaminopimelate → ADP C10H12N5O10P2 + H+ + Phosphate + UDP-N-acetylmuramoyl-L-alanyl-D-glutamyl-meso-2,6-diaminopimeloyl-D-alanyl-D-alanine  (cytosol)

3. Phospho-N-acetylmuramoyl-pentapeptide-transferase (meso-2,6-diaminopimelate), EC 2.7.8.13
   Undecaprenyl phosphate + UDP-N-acetylmuramoyl-L-alanyl-D-glutamyl-meso-2,6-diaminopimeloyl-D-alanyl-D-alanine → Undecaprenyl-diphospho-N-acetylmuramoyl-L-alanyl-D-glutamyl-meso-2,6-diaminopimeloyl-D-alanyl-D-alanine + UMP C9H11N2O9P  (cytosol)

4. UDP-N-acetylglucosamine-N-acetylmuramyl-(pentapeptide)pyrophosphoryl-undecaprenol N-acetylglucosamine transferase, EC 2.4.1.227
   UDP-N-acetyl-D-glucosamine + Undecaprenyl-diphospho-N-acetylmuramoyl-L-alanyl-D-glutamyl-meso-2,6-diaminopimeloyl-D-alanyl-D-alanine → H+ + Undecaprenyl-diphospho-N-acetylmuramoyl-(N-acetylglucosamine)-L-ala-D-glu-meso-2,6-diaminopimeloyl-D-ala-D-ala + UDP C9H11N2O12P2  (cytosol)

5. Diacylglycerol kinase
   0.02 1,2-Diacylglycerol (E.coli) + ATP C10H12N5O13P3 → ADP C10H12N5O10P2 + H+ + 0.02 Phosphatidate (E.coli)  (cytosol)

6. Glucosamine-1-phosphate N-acetyltransferase, EC 2.3.1.157, 2.3.1.4
   Acetyl-CoA + D-Glucosamine 1-phosphate → N-Acetyl-D-glucosamine 1-phosphate + CoA + H+  (cytosol)

7. UDP-N-acetylglucosamine diphosphorylase, EC 2.7.7.23
   N-Acetyl-D-glucosamine 1-phosphate + H+ + UTP C9H11N2O15P3 → Diphosphate + UDP-N-acetyl-D-glucosamine  (cytosol)

8. UDP-N-acetylglucosamine:undecaprenylphosphate N-acetylglucosamine -1-phosphate transferase
   UDP-N-acetyl-D-glucosamine + Undecaprenyl phosphate → UMP C9H11N2O9P + Undecaprenyl diphospho N-acetyl-glucosamine  (cytosol)

9. UDP-N-acetyl-D-mannosaminuronic acid transferase, EC 2.4.1.180
   UDP-N-acetyl-D-mannosaminouronate + Undecaprenyl diphospho N-acetyl-glucosamine → H+ + UDP C9H11N2O12P2 + Undecaprenyl-diphospho-N-acetylglucosamine-N-acetylmannosaminuronate  (cytosol)
   Rhea http://identifiers.org/rhea/28369

10. DTDP-N-4-acetamido-4,6-dideoxy-D-galactose transferase, EC 2.4.1.325
   DTDP-4-acetamido-4,6-dideoxy-D-galactose + Undecaprenyl-diphospho-N-acetylglucosamine-N-acetylmannosaminuronate → DTDP C10H13N2O11P2 + H+ + Undecaprenyl-diphospho N-acetylglucosamine-N-acetylmannosaminuronate-N-acetamido-4,6-dideoxy-D-galactose  (cytosol)

11. UDP-N-acetylglucosamine 2-epimerase, EC 5.1.3.14
   UDP-N-acetyl-D-glucosamine ⇌ UDP-N-acetyl-D-mannosamine  (cytosol)
   Rhea http://identifiers.org/rhea/17216

12. UDP-N-acetyl-D-mannosamine oxidoreductase, EC 1.1.1.336
   H2O + 2 NAD+ + UDP-N-acetyl-D-mannosamine → 3 H+ + 2 NADH + UDP-N-acetyl-D-mannosaminouronate  (cytosol)
   Rhea http://identifiers.org/rhea/25780

13. UDP-N-acetylglucosamine 1-carboxyvinyltransferase, EC 2.5.1.7
   Phosphoenolpyruvate + UDP-N-acetyl-D-glucosamine → Phosphate + UDP-N-acetyl-3-O-(1-carboxyvinyl)-D-glucosamine  (cytosol)
   Rhea http://identifiers.org/rhea/18684

14. UDP-N-acetylenolpyruvoylglucosamine reductase, EC 1.3.1.98
   H+ + NADPH + UDP-N-acetyl-3-O-(1-carboxyvinyl)-D-glucosamine → NADP+ + UDP-N-acetylmuramate  (cytosol)
   Rhea http://identifiers.org/rhea/12250

15. UDP-N-acetylmuramoyl-L-alanine synthetase, EC 6.3.2.8
   L-Alanine + ATP C10H12N5O13P3 + UDP-N-acetylmuramate → ADP C10H12N5O10P2 + H+ + Phosphate + UDP-N-acetylmuramoyl-L-alanine  (cytosol)
   Rhea http://identifiers.org/rhea/23373

16. UDP-N-acetylmuramoyl-L-alanyl-D-glutamate synthetase, EC 6.3.2.9
   ATP C10H12N5O13P3 + D-Glutamate + UDP-N-acetylmuramoyl-L-alanine → ADP C10H12N5O10P2 + H+ + Phosphate + UDP-N-acetylmuramoyl-L-alanyl-D-glutamate  (cytosol)
   Rhea http://identifiers.org/rhea/16429

17. UDP-N-acetylmuramoyl-L-alanyl-D-glutamyl-meso-2,6-diaminopimelate synthetase, EC 6.3.2.13
   Meso-2,6-Diaminoheptanedioate + ATP C10H12N5O13P3 + UDP-N-acetylmuramoyl-L-alanyl-D-glutamate → ADP C10H12N5O10P2 + H+ + Phosphate + UDP-N-acetylmuramoyl-L-alanyl-D-gamma-glutamyl-meso-2,6-diaminopimelate  (cytosol)

18. Glucose-1-phosphate thymidylyltransferase, EC 2.7.7.24
   DTTP C10H13N2O14P3 + D-Glucose 1-phosphate + H+ → DTDPglucose + Diphosphate  (cytosol)
   Rhea http://identifiers.org/rhea/15228

19. DTDPglucose 4,6-dehydratase, EC 4.2.1.46
   DTDPglucose → DTDP-4-dehydro-6-deoxy-D-glucose + H2O  (cytosol)
   Rhea http://identifiers.org/rhea/17224

20. DTDP-4-amino-4,6-dideoxy-D-glucose transaminase, EC 2.6.1.59
   DTDP-4-dehydro-6-deoxy-D-glucose + L-Glutamate → 2-Oxoglutarate + DTDP-4-amino-4,6-dideoxy-D-galactose  (cytosol)
   Rhea http://identifiers.org/rhea/28631

21. DTDP-4-amino-4,6-dideoxy-D-glucose acetyltransferase, EC 2.3.1.210
   Acetyl-CoA + DTDP-4-amino-4,6-dideoxy-D-galactose → CoA + DTDP-4-acetamido-4,6-dideoxy-D-galactose + H+  (cytosol)
   Rhea http://identifiers.org/rhea/34446

22. UTP-glucose-1-phosphate uridylyltransferase (irreversible), EC 2.7.7.64, 2.7.7.9
   D-Glucose 1-phosphate + H+ + UTP C9H11N2O15P3 → Diphosphate + UDPglucose  (cytosol)
   Rhea http://identifiers.org/rhea/19892

23. Lipopolysaccharide synthesis (Ecoli)
   3 ADP-L-glycero-D-manno-heptose + 3 CMP-3-deoxy-D-manno-octulosonate + KDO(2)-lipid (A) + 2 UDPglucose → 3 ADP C10H12N5O10P2 + 3 CMP C9H12N3O8P + 10 H+ + Lipopolysaccharide (Ecoli) + 2 UDP C9H11N2O12P2  (cytosol)

24. UDPglucose 6-dehydrogenase, EC 1.1.1.22
   H2O + 2 NAD+ + UDPglucose → 3 H+ + 2 NADH + UDP-D-glucuronate  (cytosol)
   Rhea http://identifiers.org/rhea/23599

25. Glutamine-fructose-6-phosphate transaminase, EC 2.6.1.16
   D-Fructose 6-phosphate + L-Glutamine → D-Glucosamine 6-phosphate + L-Glutamate  (cytosol)

26. Phosphoglucosamine mutase, EC 5.4.2.10
   D-Glucosamine 1-phosphate ⇌ D-Glucosamine 6-phosphate  (cytosol)
   Rhea http://identifiers.org/rhea/23424

27. Glutamate racemase, EC 5.1.1.3
   D-Glutamate ⇌ L-Glutamate  (cytosol)
   Rhea http://identifiers.org/rhea/12816

28. Mannose-1-phosphate guanylyltransferase (GDP), EC 2.7.7.22
   GDP C10H12N5O11P2 + H+ + D-Mannose 1-phosphate → GDP-D-mannose + Phosphate  (cytosol)
   Rhea http://identifiers.org/rhea/12905

29. GDP-D-mannose dehydratase, EC 4.2.1.47
   GDP-D-mannose → GDP-4-dehydro-6-deoxy-D-mannose + H2O  (cytosol)
   Rhea http://identifiers.org/rhea/23823

30. GDP-4-dehydro-6-deoxy-D-mannose epimerase, EC 5
   GDP-4-dehydro-6-deoxy-D-mannose → GDP-4-oxo-L-fucose  (cytosol)

31. GDP-4-oxo-L-fucose reductase, EC 1.1.1.271
   GDP-4-oxo-L-fucose + H+ + NADPH → GDP-L-fucose + NADP+  (cytosol)

32. Myo-inositol 1-phosphatase, EC 3.1.3.25
   H2O + 1D-myo-Inositol 1-phosphate → Myo-Inositol + Phosphate  (cytosol)
   Rhea http://identifiers.org/rhea/27672

33. Phospholipase A (phosphatidylglycerol)
   H2O + 0.02 Phosphatidylglycerol (Ecoli) → 0.02 Acyl-glycerophosphoglycerol (E.coli) + H+ + 0.36 Hexadecanoate (n-C16:0) + 0.07 Hexadecenoate (n-C16:1) + 0.5 Octadecenoate (n-C18:1) + 0.02 Tetradecanoate (n-C14:0) + 0.05 Tetradecenoate (n-C14:1)  (cytosol)

34. Lysophospholipase L (acyl-glycerophosphoglycerol)
   0.02 Acyl-glycerophosphoglycerol (E.coli) + H2O → Glycerophosphoglycerol + H+ + 0.36 Hexadecanoate (n-C16:0) + 0.07 Hexadecenoate (n-C16:1) + 0.5 Octadecenoate (n-C18:1) + 0.02 Tetradecanoate (n-C14:0) + 0.05 Tetradecenoate (n-C14:1)  (cytosol)

35. Lysophospholipase L (acyl transfer to phosphatidylglycerol)
   0.02 Acyl-glycerophosphoglycerol (E.coli) + 0.02 Phosphatidylglycerol (Ecoli) → 0.02 Acyl phosphatidylglycerol (E.coli) + Glycerophosphoglycerol  (cytosol)

36. Phosphlipase A (phosphatidylethanolamine)
   H2O + 0.02 Phosphatidylethanolamine (ecoli) → 0.02 Acyl-glycerophosphoethanolamine (E.coli) + H+ + 0.36 Hexadecanoate (n-C16:0) + 0.07 Hexadecenoate (n-C16:1) + 0.5 Octadecenoate (n-C18:1) + 0.02 Tetradecanoate (n-C14:0) + 0.05 Tetradecenoate (n-C14:1)  (cytosol)

37. Lysophospholipase L (acyl-glycerophosphoethanolamine)
   0.02 Acyl-glycerophosphoethanolamine (E.coli) + H2O → Sn-Glycero-3-phosphoethanolamine + H+ + 0.36 Hexadecanoate (n-C16:0) + 0.07 Hexadecenoate (n-C16:1) + 0.5 Octadecenoate (n-C18:1) + 0.02 Tetradecanoate (n-C14:0) + 0.05 Tetradecenoate (n-C14:1)  (cytosol)

38. Lysophospholipase L (acyl transfer to phosphatidylglycerol)
   0.02 Acyl-glycerophosphoethanolamine (E.coli) + 0.02 Phosphatidylglycerol (Ecoli) → 0.02 Acyl phosphatidylglycerol (E.coli) + Sn-Glycero-3-phosphoethanolamine  (cytosol)

39. Phospholipase A (phosphatidylcholine)
   H2O + 0.02 Phosphatidylcholine (E.coli) → 0.02 Acyl-glycerophosphocholine + H+ + 0.36 Hexadecanoate (n-C16:0) + 0.07 Hexadecenoate (n-C16:1) + 0.5 Octadecenoate (n-C18:1) + 0.02 Tetradecanoate (n-C14:0) + 0.05 Tetradecenoate (n-C14:1)  (cytosol)

40. Lysophospholipase L (acyl-glycerophosphocholine)
   0.02 Acyl-glycerophosphocholine + H2O → Sn-Glycero-3-phosphocholine + H+ + 0.36 Hexadecanoate (n-C16:0) + 0.07 Hexadecenoate (n-C16:1) + 0.5 Octadecenoate (n-C18:1) + 0.02 Tetradecanoate (n-C14:0) + 0.05 Tetradecenoate (n-C14:1)  (cytosol)

41. Lysophospholipase L (acyl transfer to phosphatidylglycerol)
   0.02 Acyl-glycerophosphocholine + 0.02 Phosphatidylglycerol (Ecoli) → 0.02 Acyl phosphatidylglycerol (E.coli) + Sn-Glycero-3-phosphocholine  (cytosol)

42. Trans-2-decenoyl-ACP isomerase
   Trans-Dec-2-enoyl-[acyl-carrier protein] ⇌ Cis-dec-3-enoyl-[acyl-carrier protein] (n-C10:1)  (cytosol)

43. DTDP-4-dehydrorhamnose reductase, EC 1.1.1.133
   DTDP-4-dehydro-6-deoxy-L-mannose + H+ + NADPH → DTDP-L-rhamnose + NADP+  (cytosol)
   Rhea http://identifiers.org/rhea/21796

44. Undecaprenyl-diphosphatase
   H2O + Undecaprenyl diphosphate → H+ + Phosphate + Undecaprenyl phosphate  (cytosol)
   Rhea http://identifiers.org/rhea/17070

45. Undecaprenyl-diphosphatase (periplasm)
   H2O + Undecaprenyl diphosphate → H+ + Phosphate + Undecaprenyl phosphate  (periplasm)
   Rhea http://identifiers.org/rhea/17070

Subsystem: Cell Envelope Biosynthesis